Biosynthesis of cofactors - Pseudoalteromonas aliena (part 2 of 2)
KEGG pathway paln01240
Organism: Pseudoalteromonas aliena (Prokaryotes > Bacteria > other Gammaproteobacteria > Pseudoalteromonas)
Derived from the reference map by orthology, which does not show that the pathway is active here.
Only part of this genome's gene assignments is listed here.

## Lipoic acid biosynthesis, plants and bacteria, octanoyl-ACP => dihydrolipoyl-E2/H (module M00881, complete in this genome)
2. [Lipoyl-carrier protein E2]-N6-octanoyl-L-lysine => Enzyme N6-(dihydrolipoyl)lysine. [Lipoyl-carrier protein E2]-N6-octanoyl-L-lysine + [Fe-S] cluster scaffold protein carrying a [4Fe-4S]2+ cluster + 2 S-Adenosyl-L-methionine + 2 Reduced [2Fe-2S] ferredoxin + 8 H+ <=> Enzyme N6-(dihydrolipoyl)lysine + [Fe-S] cluster scaffold protein + 2 Hydrogen sulfide + 4 Fe2+ + 2 L-Methionine + 2 5'-Deoxyadenosine + 2 Oxidized [2Fe-2S] ferredoxin (R12423, EC 2.8.1.8). Catalysed by lipoyl synthase: B0W48_19420.
3. From the substrate of step 1: Octanoyl-[acp] => [Glycine cleavage system H]-N6-octanoyl-L-lysine. Octanoyl-[acp] + Glycine cleavage system H <=> [Glycine cleavage system H]-N6-octanoyl-L-lysine + Acyl-carrier protein (R12428, EC 2.3.1.181). Catalysed by lipoyl(octanoyl) transferase: B0W48_19415.
4. [Glycine cleavage system H]-N6-octanoyl-L-lysine => Dihydrolipoylprotein. [Glycine cleavage system H]-N6-octanoyl-L-lysine + [Fe-S] cluster scaffold protein carrying a [4Fe-4S]2+ cluster + 2 S-Adenosyl-L-methionine + 2 Reduced [2Fe-2S] ferredoxin + 8 H+ <=> Dihydrolipoylprotein + [Fe-S] cluster scaffold protein + 2 Hydrogen sulfide + 4 Fe2+ + 2 L-Methionine + 2 5'-Deoxyadenosine + 2 Oxidized [2Fe-2S] ferredoxin (R12424, EC 2.8.1.8). Catalysed by lipoyl synthase: B0W48_19420.

## Glutathione biosynthesis, glutamate => glutathione (module M00118, complete in this genome)
1. L-Glutamate => gamma-L-Glutamyl-L-cysteine. ATP + L-Glutamate + L-Cysteine <=> ADP + Orthophosphate + gamma-L-Glutamyl-L-cysteine (R00894, EC 6.3.2.2). Catalysed by glutamate---cysteine ligase: B0W48_19900.
2. gamma-L-Glutamyl-L-cysteine => Glutathione. ATP + gamma-L-Glutamyl-L-cysteine + Glycine <=> ADP + Orthophosphate + Glutathione (R00497, EC 6.3.2.3). Catalysed by glutathione synthase: B0W48_10855.

## Pimeloyl-ACP biosynthesis, BioC-BioH pathway, malonyl-ACP => pimeloyl-ACP (module M00572, partly present)
1. Malonyl-[acyl-carrier protein] => Malonyl-[acp] methyl ester. S-Adenosyl-L-methionine + Malonyl-[acyl-carrier protein] <=> S-Adenosyl-L-homocysteine + Malonyl-[acp] methyl ester (R09543, EC 2.1.1.197). Catalysed by malonyl-CoA O-methyltransferase: B0W48_16370.
2. Malonyl-[acp] methyl ester => 3-Ketoglutaryl-[acp] methyl ester. Malonyl-[acp] methyl ester + Malonyl-[acyl-carrier protein] <=> 3-Ketoglutaryl-[acp] methyl ester + CO2 + Acyl-carrier protein (R10115, EC 2.3.1.179, 2.3.1.41). Catalysed by 3-oxoacyl-[acyl-carrier-protein] synthase I: B0W48_00760, B0W48_13270; 3-oxoacyl-[acyl-carrier-protein] synthase II: B0W48_00775, B0W48_18680.
3. 3-Ketoglutaryl-[acp] methyl ester => 3-Hydroxyglutaryl-[acp] methyl ester. 3-Ketoglutaryl-[acp] methyl ester + NADPH + H+ <=> 3-Hydroxyglutaryl-[acp] methyl ester + NADP+ (R10116, EC 1.1.1.100). Catalysed by 3-oxoacyl-[acyl-carrier protein] reductase: B0W48_00770, fabG (B0W48_16805), fabG (B0W48_18690).
4. 3-Hydroxyglutaryl-[acp] methyl ester => Enoylglutaryl-[acp] methyl ester. 3-Hydroxyglutaryl-[acp] methyl ester <=> Enoylglutaryl-[acp] methyl ester + H2O (R10117, EC 4.2.1.59). Catalysed by 3-hydroxyacyl-[acyl-carrier-protein] dehydratase: B0W48_13560.
5. Enoylglutaryl-[acp] methyl ester => Glutaryl-[acp] methyl ester. Reaction R10118.
6. Glutaryl-[acp] methyl ester => 3-Ketopimeloyl-[acp] methyl ester. Glutaryl-[acp] methyl ester + Malonyl-[acyl-carrier protein] <=> 3-Ketopimeloyl-[acp] methyl ester + CO2 + Acyl-carrier protein (R10119, EC 2.3.1.179, 2.3.1.41). Catalysed by 3-oxoacyl-[acyl-carrier-protein] synthase I: B0W48_00760, B0W48_13270; 3-oxoacyl-[acyl-carrier-protein] synthase II: B0W48_00775, B0W48_18680.
7. 3-Ketopimeloyl-[acp] methyl ester => 3-Hydroxypimeloyl-[acp] methyl ester. 3-Ketopimeloyl-[acp] methyl ester + NADPH + H+ <=> 3-Hydroxypimeloyl-[acp] methyl ester + NADP+ (R10120, EC 1.1.1.100). Catalysed by 3-oxoacyl-[acyl-carrier protein] reductase: B0W48_00770, fabG.
8. 3-Hydroxypimeloyl-[acp] methyl ester => Enoylpimeloyl-[acp] methyl ester. 3-Hydroxypimeloyl-[acp] methyl ester <=> Enoylpimeloyl-[acp] methyl ester + H2O (R10121, EC 4.2.1.59). Catalysed by 3-hydroxyacyl-[acyl-carrier-protein] dehydratase: B0W48_13560.
9. Enoylpimeloyl-[acp] methyl ester => Pimeloyl-[acyl-carrier protein] methyl ester. Reaction R10122.
10. Pimeloyl-[acyl-carrier protein] methyl ester => Pimeloyl-[acyl-carrier protein]. Pimeloyl-[acyl-carrier protein] methyl ester + H2O <=> Pimeloyl-[acyl-carrier protein] + Methanol (R09725, EC 3.1.1.85). Catalysed by pimeloyl-[acyl-carrier protein] methyl ester esterase: B0W48_07150.

## Thiamine biosynthesis, prokaryotes, AIR (+ DXP/glycine) => TMP/TPP (module M00895, partly present)
1. Sulfur-carrier protein => Adenylyl-[sulfur-carrier protein]. Reaction R07459.
2. Adenylyl-[sulfur-carrier protein] => Thiocarboxy-[sulfur-carrier protein]. [Enzyme]-S-sulfanylcysteine + Adenylyl-[sulfur-carrier protein] + Reduced acceptor <=> AMP + Thiocarboxy-[sulfur-carrier protein] + [Enzyme]-cysteine + Acceptor (R07461, EC 2.8.1.4). Catalysed by tRNA uracil 4-sulfurtransferase: B0W48_04090.
3. New starting compound: Glycine => Iminoglycine. Glycine + Oxygen <=> Iminoglycine + Hydrogen peroxide (R07463, EC 1.4.3.19). Catalysed by glycine oxidase: B0W48_05795.
4. 1-Deoxy-D-xylulose 5-phosphate + Iminoglycine + Thiocarboxy-[sulfur-carrier protein] => 2-[(2R,5Z)-2-Carboxy-4-methylthiazol-5(2H)-ylidene]ethyl phosphate. 1-Deoxy-D-xylulose 5-phosphate + Iminoglycine + Thiocarboxy-[sulfur-carrier protein] <=> 2-[(2R,5Z)-2-Carboxy-4-methylthiazol-5(2H)-ylidene]ethyl phosphate + Sulfur-carrier protein + 2 H2O (R10247, EC 2.8.1.10). Catalysed by thiazole synthase: B0W48_05785.
5. 2-[(2R,5Z)-2-Carboxy-4-methylthiazol-5(2H)-ylidene]ethyl phosphate => 2-(2-Carboxy-4-methylthiazol-5-yl)ethyl phosphate. Reaction R09977.
6. New starting compound: Aminoimidazole ribotide => 4-Amino-2-methyl-5-(phosphooxymethyl)pyrimidine. Aminoimidazole ribotide + S-Adenosyl-L-methionine <=> 4-Amino-2-methyl-5-(phosphooxymethyl)pyrimidine + 5'-Deoxyadenosine + L-Methionine + Formate + CO (R03472, EC 4.1.99.17). Catalysed by phosphomethylpyrimidine synthase: B0W48_05800.
7. 4-Amino-2-methyl-5-(phosphooxymethyl)pyrimidine => 4-Amino-5-hydroxymethyl-2-methylpyrimidine diphosphate. ATP + 4-Amino-2-methyl-5-(phosphooxymethyl)pyrimidine <=> ADP + 4-Amino-5-hydroxymethyl-2-methylpyrimidine diphosphate (R04509, EC 2.7.4.7). Catalysed by hydroxymethylpyrimidine kinase / phosphomethylpyrimidine kinase / thiamine-phosphate diphosphorylase: B0W48_05780.
8. 4-Amino-5-hydroxymethyl-2-methylpyrimidine diphosphate + 2-(2-Carboxy-4-methylthiazol-5-yl)ethyl phosphate => Thiamin monophosphate. 4-Amino-5-hydroxymethyl-2-methylpyrimidine diphosphate + 2-(2-Carboxy-4-methylthiazol-5-yl)ethyl phosphate <=> Thiamin monophosphate + Diphosphate + CO2 (R10712, EC 2.5.1.3). Catalysed by hydroxymethylpyrimidine kinase / phosphomethylpyrimidine kinase / thiamine-phosphate diphosphorylase: B0W48_05780.
9. Thiamin monophosphate => Thiamin diphosphate. ATP + Thiamin monophosphate <=> ADP + Thiamin diphosphate (R00617, EC 2.7.4.16). Catalysed by thiamine-monophosphate kinase: B0W48_04900.

## De novo pyrimidine biosynthesis, glutamine (+ PRPP) => UMP (module M00051, partly present)
1. L-Glutamine => Carbamoyl phosphate. 2 ATP + L-Glutamine + HCO3- + H2O <=> 2 ADP + Orthophosphate + L-Glutamate + Carbamoyl phosphate (R00575, EC 6.3.5.5). Catalysed by carbamoyl-phosphate synthase large subunit: carB (B0W48_18265); carbamoyl-phosphate synthase small subunit: B0W48_18270.
2. Carbamoyl phosphate => N-Carbamoyl-L-aspartate. Carbamoyl phosphate + L-Aspartate <=> Orthophosphate + N-Carbamoyl-L-aspartate (R01397, EC 2.1.3.2). Catalysed by aspartate carbamoyltransferase catalytic subunit: B0W48_03945.
3. N-Carbamoyl-L-aspartate => (S)-Dihydroorotate. (S)-Dihydroorotate + H2O <=> N-Carbamoyl-L-aspartate (R01993, EC 3.5.2.3). Catalysed by dihydroorotase: B0W48_15180.
4. (S)-Dihydroorotate => Orotate. (S)-Dihydroorotate + Quinone <=> Orotate + Hydroquinone (R01868, EC 1.3.5.2). Catalysed by dihydroorotate dehydrogenase: B0W48_15985.
5. Orotate + 5-Phospho-alpha-D-ribose 1-diphosphate => Orotidine 5'-phosphate. Orotidine 5'-phosphate + Diphosphate <=> Orotate + 5-Phospho-alpha-D-ribose 1-diphosphate (R01870, EC 2.4.2.10). Catalysed by orotate phosphoribosyltransferase: B0W48_06745.
6. Orotidine 5'-phosphate => UMP. Orotidine 5'-phosphate <=> UMP + CO2 (R00965, EC 4.1.1.23). Catalysed by orotidine-5'-phosphate decarboxylase: B0W48_16975.

## Pantothenate biosynthesis, valine/L-aspartate => pantothenate (module M00119, partly present)
1. L-Valine <=> 3-Methyl-2-oxobutanoic acid. L-Valine + 2-Oxoglutarate <=> 3-Methyl-2-oxobutanoic acid + L-Glutamate (R01214, EC 2.6.1.42). Catalysed by branched-chain amino acid aminotransferase: B0W48_17930.
2. 3-Methyl-2-oxobutanoic acid => 2-Dehydropantoate. 5,10-Methylenetetrahydrofolate + 3-Methyl-2-oxobutanoic acid + H2O <=> Tetrahydrofolate + 2-Dehydropantoate (R01226, EC 2.1.2.11). Catalysed by 3-methyl-2-oxobutanoate hydroxymethyltransferase: B0W48_04470.
3. 2-Dehydropantoate => (R)-Pantoate. (R)-Pantoate + NADP+ <=> 2-Dehydropantoate + NADPH + H+ (R02472, EC 1.1.1.169). Catalysed by 2-dehydropantoate 2-reductase: B0W48_04085.
4. New starting compound: L-Aspartate => beta-Alanine. Reaction R00489.
5. (R)-Pantoate + beta-Alanine => Pantothenate. ATP + (R)-Pantoate + beta-Alanine <=> AMP + Diphosphate + Pantothenate (R02473, EC 6.3.2.1). Catalysed by pantoate--beta-alanine ligase: B0W48_04475.

## C1-unit interconversion, prokaryotes (module M00140, partly present)
1. Tetrahydrofolate => 5,10-Methylenetetrahydrofolate. 5,10-Methylenetetrahydrofolate + Glycine + H2O <=> Tetrahydrofolate + L-Serine (R00945, EC 2.1.2.1). Catalysed by glycine hydroxymethyltransferase: glyA (B0W48_04935).
2. 5,10-Methylenetetrahydrofolate <=> 5,10-Methenyltetrahydrofolate. 5,10-Methylenetetrahydrofolate + NADP+ <=> 5,10-Methenyltetrahydrofolate + NADPH (R01220, EC 1.5.1.5). Catalysed by methylenetetrahydrofolate dehydrogenase (NADP+) / methenyltetrahydrofolate cyclohydrolase: B0W48_13350.
3. 5,10-Methenyltetrahydrofolate <=> 10-Formyltetrahydrofolate. 5,10-Methenyltetrahydrofolate + H2O <=> 10-Formyltetrahydrofolate + H+ (R01655, EC 3.5.4.9). Catalysed by methylenetetrahydrofolate dehydrogenase (NADP+) / methenyltetrahydrofolate cyclohydrolase: B0W48_13350.
4. 10-Formyltetrahydrofolate => Tetrahydrofolate. Reaction R00943.

## Further reactions
- 1,4-Dihydroxy-2-naphthoyl-CoA => 1,4-Dihydroxy-2-naphthoate. 1,4-Dihydroxy-2-naphthoyl-CoA + H2O <=> 1,4-Dihydroxy-2-naphthoate + CoA (R07262, EC 3.1.2.28). Catalysed by 1,4-dihydroxy-2-naphthoyl-CoA hydrolase: B0W48_07285.
- Demethylmenaquinol => Menaquinol. Demethylmenaquinol + S-Adenosyl-L-methionine <=> Menaquinol + S-Adenosyl-L-homocysteine (R09736, EC 2.1.1.163). Catalysed by demethylmenaquinone methyltransferase / 2-methoxy-6-polyprenyl-1,4-benzoquinol methylase: B0W48_07610.
- Cob(II)yrinate a,c diamide => Adenosyl cobyrinate a,c diamide. 2 ATP + 2 Cob(II)yrinate a,c diamide + [Reduced NADPH---hemoprotein reductase] <=> 2 Triphosphate + 2 Adenosyl cobyrinate a,c diamide + [Oxidized NADPH---hemoprotein reductase] (R12184, EC 2.5.1.17). Catalysed by cob(I)alamin adenosyltransferase: B0W48_11025.
- Adenosyl cobyrinate a,c diamide => Adenosyl cobyrinate hexaamide. Adenosyl cobyrinate a,c diamide + 4 L-Glutamine + 4 ATP + 4 H2O <=> Adenosyl cobyrinate hexaamide + 4 L-Glutamate + 4 Orthophosphate + 4 ADP (R05225, EC 6.3.5.10). Catalysed by adenosylcobyric acid synthase: B0W48_11020.
- Adenosyl cobyrinate hexaamide => Adenosyl cobinamide. ATP + Adenosyl cobyrinate hexaamide + (R)-1-Aminopropan-2-ol <=> ADP + Orthophosphate + Adenosyl cobinamide (R07302, EC 6.3.1.10). Catalysed by adenosylcobinamide-phosphate synthase: B0W48_11305.
- Adenosyl cobyrinate hexaamide => Adenosyl cobinamide phosphate. Adenosyl cobyrinate hexaamide + D-1-Aminopropan-2-ol O-phosphate + ATP <=> Adenosyl cobinamide phosphate + ADP + Orthophosphate (R06529, EC 6.3.1.10). Catalysed by adenosylcobinamide-phosphate synthase: B0W48_11305.
- Coproporphyrin III => Fe-coproporphyrin III. Fe-coproporphyrin III + 2 H+ <=> Coproporphyrin III + Fe2+ (R11329, EC 4.99.1.9). Catalysed by protoporphyrin/coproporphyrin ferrochelatase: B0W48_02325.
- 3-Hydroxy-L-kynurenine => 3-Hydroxyanthranilate. 3-Hydroxy-L-kynurenine + H2O <=> 3-Hydroxyanthranilate + L-Alanine (R02668, EC 3.7.1.3). Catalysed by kynureninase: B0W48_08520.
- D-Glucose 1-phosphate => UDP-glucose. UTP + D-Glucose 1-phosphate <=> Diphosphate + UDP-glucose (R00289, EC 2.7.7.9). Catalysed by UTP--glucose-1-phosphate uridylyltransferase: B0W48_06015, B0W48_12205, B0W48_18620.
- UDP-glucose => UDP-glucuronate. UDP-glucose + H2O + 2 NAD+ <=> UDP-glucuronate + 2 NADH + 2 H+ (R00286, EC 1.1.1.22). Catalysed by UDPglucose 6-dehydrogenase: B0W48_06020.
- Thiamin monophosphate => Thiamine. Thiamin monophosphate + H2O <=> Thiamine + Orthophosphate (R02135, EC 3.1.3.1). Catalysed by alkaline phosphatase: B0W48_01290, B0W48_07860, B0W48_07865.
- 8-Amino-7-(carboxyamino)nonanoate => Dethiobiotin. 8-Amino-7-(carboxyamino)nonanoate + ATP <=> Dethiobiotin + ADP + Orthophosphate (R12934, EC 6.3.3.3). Catalysed by dethiobiotin synthetase: B0W48_16375.
- Chorismate => 4-Amino-4-deoxychorismate. Chorismate + L-Glutamine <=> 4-Amino-4-deoxychorismate + L-Glutamate (R01716, EC 2.6.1.85). Catalysed by para-aminobenzoate synthetase component II: B0W48_09485; para-aminobenzoate synthetase component I: B0W48_15115.
- 4-Amino-4-deoxychorismate => 4-Aminobenzoate. 4-Amino-4-deoxychorismate <=> 4-Aminobenzoate + Pyruvate (R05553, EC 4.1.3.38). Catalysed by 4-amino-4-deoxychorismate lyase: B0W48_18675.
- Phylloquinone => Phylloquinol. Phylloquinone + NADH + H+ <=> Phylloquinol + NAD+ (R03816, EC 1.6.5.2). Catalysed by NAD(P)H dehydrogenase (quinone): B0W48_01765; NAD(P)H dehydrogenase (quinone): B0W48_14950.
- Heme => Heme O. Heme + H2O + trans,trans-Farnesyl diphosphate <=> Heme O + Diphosphate (R07411, EC 2.5.1.141). Catalysed by heme o synthase: B0W48_07230.
- Heme O => Heme A. Heme O + H2O + 2 Acceptor <=> Heme A + 2 Reduced acceptor (R07412, EC 1.17.99.9). Catalysed by heme a synthase: B0W48_07235.
- GTP => 7,8-Dihydroneopterin 3'-triphosphate. GTP + H2O <=> 7,8-Dihydroneopterin 3'-triphosphate + Formate (R00424, EC 3.5.4.16). Catalysed by GTP cyclohydrolase IA: B0W48_08635; GTP cyclohydrolase IB: B0W48_11320.
- 4-Methyl-5-(2-phosphooxyethyl)thiazole + 4-Amino-5-hydroxymethyl-2-methylpyrimidine diphosphate => Thiamin monophosphate. 4-Amino-5-hydroxymethyl-2-methylpyrimidine diphosphate + 4-Methyl-5-(2-phosphooxyethyl)thiazole <=> Diphosphate + Thiamin monophosphate (R03223, EC 2.5.1.3). Catalysed by hydroxymethylpyrimidine kinase / phosphomethylpyrimidine kinase / thiamine-phosphate diphosphorylase: B0W48_05780.
- Menaquinone => Menaquinol. Menaquinone + H+ + NADH <=> Menaquinol + NAD+ (R02964, EC 1.6.5.2). Catalysed by NAD(P)H dehydrogenase (quinone): B0W48_01765; NAD(P)H dehydrogenase (quinone): B0W48_14950.
- NAD+ => NADP+. ATP + NAD+ <=> ADP + NADP+ (R00104, EC 2.7.1.23). Catalysed by NAD+ kinase: ppnK (B0W48_18310).
- Dihydrofolate <=> Folate. Dihydrofolate + NAD+ <=> Folate + NADH + H+ (R02235, EC 1.5.1.3). Catalysed by dihydrofolate reductase: B0W48_10650.
- Folate => Tetrahydrofolate. Tetrahydrofolate + 2 NAD+ <=> Folate + 2 NADH + 2 H+ (R00937, EC 1.5.1.3). Catalysed by dihydrofolate reductase: B0W48_10650.
- Tetrahydrofolate <=> THF-L-glutamate. ATP + Tetrahydrofolate + L-Glutamate <=> ADP + Orthophosphate + THF-L-glutamate (R00942, EC 6.3.2.17). Catalysed by dihydrofolate synthase / folylpolyglutamate synthase: B0W48_13300.
- Folate => Tetrahydrofolate. Tetrahydrofolate + 2 NADP+ <=> Folate + 2 NADPH + 2 H+ (R00940, EC 1.5.1.3). Catalysed by dihydrofolate reductase: B0W48_10650.
- Dihydrofolate <=> Folate. Dihydrofolate + NADP+ <=> Folate + NADPH + H+ (R02236, EC 1.5.1.3). Catalysed by dihydrofolate reductase: B0W48_10650.
- 4-Amino-5-hydroxymethyl-2-methylpyrimidine => 4-Amino-2-methyl-5-(phosphooxymethyl)pyrimidine. ATP + 4-Amino-5-hydroxymethyl-2-methylpyrimidine <=> ADP + 4-Amino-2-methyl-5-(phosphooxymethyl)pyrimidine (R03471, EC 2.7.1.49). Catalysed by hydroxymethylpyrimidine kinase / phosphomethylpyrimidine kinase / thiamine-phosphate diphosphorylase: B0W48_05780.
- Enzyme N6-(dihydrolipoyl)lysine <=> Enzyme N6-(lipoyl)lysine. Enzyme N6-(dihydrolipoyl)lysine + NAD+ <=> Enzyme N6-(lipoyl)lysine + NADH + H+ (R07618, EC 1.8.1.4). Catalysed by dihydrolipoyl dehydrogenase: B0W48_10580, B0W48_12280.
- L-Methionine => S-Adenosyl-L-methionine. Orthophosphate + Diphosphate + S-Adenosyl-L-methionine <=> ATP + L-Methionine + H2O (R00177, EC 2.5.1.6). Catalysed by S-adenosylmethionine synthetase: B0W48_11815.
- Cob(I)alamin => Cobamide coenzyme. ATP + Cob(I)alamin <=> Triphosphate + Cobamide coenzyme (R01492, EC 2.5.1.17). Catalysed by cob(I)alamin adenosyltransferase: B0W48_11025.
- 3-(4-Hydroxyphenyl)pyruvate => Homogentisate. 3-(4-Hydroxyphenyl)pyruvate + Oxygen <=> Homogentisate + CO2 (R02521, EC 1.13.11.27). Catalysed by 4-hydroxyphenylpyruvate dioxygenase: B0W48_13180.
- L-Cysteine => [Enzyme]-S-sulfanylcysteine. [Enzyme]-cysteine + L-Cysteine <=> [Enzyme]-S-sulfanylcysteine + L-Alanine (R07460, EC 2.8.1.7). Catalysed by cysteine desulfurase: B0W48_06255, B0W48_14980.
- 7,8-Dihydrobiopterin => Tetrahydrobiopterin. Tetrahydrobiopterin + NADP+ <=> 7,8-Dihydrobiopterin + NADPH + H+ (R11765, EC 1.5.1.3). Catalysed by dihydrofolate reductase: B0W48_10650.
- THF-polyglutamate <=> THF-polyglutamate. ATP + THF-polyglutamate(n) + L-Glutamate <=> ADP + Orthophosphate + THF-polyglutamate(n+1) (R04241, EC 6.3.2.17). Catalysed by dihydrofolate synthase / folylpolyglutamate synthase: B0W48_13300.

## Modules complete in this genome
- Riboflavin biosynthesis, plants and bacteria, GTP => riboflavin/FMN/FAD (M00125)
- Tetrahydrofolate biosynthesis, GTP => THF (M00126)
- Adenine ribonucleotide biosynthesis, IMP => ADP,ATP (M00049)
- Pyrimidine ribonucleotide biosynthesis, UMP => UDP/UTP,CDP/CTP (M00052)
- NAD biosynthesis, aspartate => quinolinate => NAD (M00115)
- Ubiquinone biosynthesis, prokaryotes, chorismate (+ polyprenyl-PP) => ubiquinol (M00117)
- Glutathione biosynthesis, glutamate => glutathione (M00118)
- Coenzyme A biosynthesis, pantothenate => CoA (M00120)
- Heme biosynthesis, plants and bacteria, glutamate => heme (M00121)
- Biotin biosynthesis, pimeloyl-ACP/CoA => biotin (M00123)
- Pyridoxal phosphate biosynthesis, erythrose-4P => pyridoxal-P (M00124)
- Siroheme biosynthesis, glutamyl-tRNA => siroheme (M00846)
- Lipoic acid biosynthesis, plants and bacteria, octanoyl-ACP => dihydrolipoyl-E2/H (M00881)
